AGORA2 Actinomyces sp ICM47: Glycerophospholipid metabolism
Organism: Actinomyces sp ICM47
122 reactions and 17 genes.

- 1-tetradecanoyl-sn-glycerol 3-phosphate + Tetradecanoyl-CoA (n-C14:0CoA) -> CoA + 1,2-ditetradecanoyl-sn-glycerol 3-phosphate in the cytosol. myristoyl-1-acylglycerol-3-phosphate O-acyltransferase (EC 2.3.1.51), encoded by HMPREF1136_RS01510 or HMPREF1136_RS06845.
- CTP + H+ + 1,2-ditetradecanoyl-sn-glycerol 3-phosphate -> CDP-1,2-ditetradecanoylglycerol + Diphosphate in the cytosol. CDP-diacylglycerol synthetase (n-C14:0) (EC 2.7.7.41), encoded by HMPREF1136_RS06705.
- CDP-1,2-ditetradecanoylglycerol + Glycerol 3-phosphate -> CMP + H+ + Phosphatidylglycerophosphate (ditetradecanoyl, n-C14:0) in the cytosol. Phosphatidylglycerol synthase (n-C14:0) (EC 2.7.8.5), encoded by HMPREF1136_RS08185 or HMPREF1136_RS07240.
- 1-hexadecanoyl-sn-glycerol 3-phosphate + Palmitoyl-CoA (n-C16:0CoA) -> CoA + 1,2-dihexadecanoyl-sn-glycerol 3-phosphate in the cytosol. palmitoyl-1-acylglycerol-3-phosphate O-acyltransferase (EC 2.3.1.51), encoded by HMPREF1136_RS06845 or HMPREF1136_RS01510.
- CTP + H+ + 1,2-dihexadecanoyl-sn-glycerol 3-phosphate -> CDP-1,2-dihexadecanoylglycerol + Diphosphate in the cytosol. CDP-diacylglycerol synthetase (n-C16:0) (EC 2.7.7.41), encoded by HMPREF1136_RS06705.
- CDP-1,2-dihexadecanoylglycerol + Glycerol 3-phosphate -> CMP + H+ + Phosphatidylglycerophosphate (dihexadecanoyl, n-C16:0) in the cytosol. Phosphatidylglycerol synthase (n-C16:0) (EC 2.7.8.5), encoded by HMPREF1136_RS07240 or HMPREF1136_RS08185.
- 1-anteisopentadecanoyl-sn-glycerol 3-phosphate (12-methyl-tetradecanoyl, anteiso-C15) + fa4coa,Anteiso-C15:0 CoA Anteisopentadecanoyl-CoA -> CoA + H+ + 1,2-dianteisopentadecanoyl-sn-glycerol 3-phosphate (12-methyl-tetradecanoyl, anteiso-C15) in the cytosol. anteisopentadecanoyl-1-acylglycerol-3-phosphate O-acyltransferase (EC 2.3.1.51), encoded by HMPREF1136_RS06845 or HMPREF1136_RS01510.
- CTP + H+ + 1,2-dianteisopentadecanoyl-sn-glycerol 3-phosphate (12-methyl-tetradecanoyl, anteiso-C15) -> CDP-1,2-dianteisopentadecanoylglycerol (12-methyl-tetradecanoyl, anteiso-C15) + Diphosphate in the cytosol. anteisopentadecanoyl-phosphatidate cytidylyltransferase (EC 2.7.7.41), encoded by HMPREF1136_RS06705.
- CDP-1,2-dianteisopentadecanoylglycerol (12-methyl-tetradecanoyl, anteiso-C15) + Glycerol 3-phosphate -> CMP + H+ + Phosphatidylglycerophosphate (12-methyl-tetradecanoyl, anteiso-C15) in the cytosol. anteisopentadecanoyl-CDPdiacylglycerolsn-glycerol-3-phosphate 3-phosphatidyltransferase (EC 2.7.8.5), encoded by HMPREF1136_RS08185 or HMPREF1136_RS07240.
- 1-isotetradecanoyl-sn-glycerol 3-phosphate (12-methyl-tridecanoyl, iso-C14) + fa1coa,Iso-C14:0 CoA Isotetradecanoyl-CoA -> CoA + H+ + 1,2-diisotetradecanoyl-sn-glycerol 3-phosphate (12-methyl-tridecanoyl, iso-C14) in the cytosol. isotetradecanoyl-1-acylglycerol-3-phosphate O-acyltransferase (EC 2.3.1.51), encoded by HMPREF1136_RS06845 or HMPREF1136_RS01510.
- CTP + H+ + 1,2-diisotetradecanoyl-sn-glycerol 3-phosphate (12-methyl-tridecanoyl, iso-C14) -> CDP-1,2-diisotetradecanoylglycerol (12-methyl-tridecanoyl, iso-C14) + Diphosphate in the cytosol. isotetradecanoyl-phosphatidate cytidylyltransferase (EC 2.7.7.41), encoded by HMPREF1136_RS06705.
- CDP-1,2-diisotetradecanoylglycerol (12-methyl-tridecanoyl, iso-C14) + Glycerol 3-phosphate -> CMP + H+ + Phosphatidylglycerophosphate (12-methyltridecanoyl, iso-C14) in the cytosol. isotetradecanoyl-CDPdiacylglycerolsn-glycerol-3-phosphate 3-phosphatidyltransferase (EC 2.7.8.5), encoded by HMPREF1136_RS08185 or HMPREF1136_RS07240.
- 1-isopentadecanoyl-sn-glycerol 3-phosphate (13-methyl-tetradecanoyl, iso-C15) + fa3coa,Iso-C15:0 CoA Isopentadecanoyl-CoA -> CoA + H+ + 1,2-diisopentadecanoyl-sn-glycerol 3-phosphate (13-methyl-tetradecanoyl, iso-C15) in the cytosol. isopentadecanoyl-1-acylglycerol-3-phosphate O-acyltransferase (EC 2.3.1.51), encoded by HMPREF1136_RS06845 or HMPREF1136_RS01510.
- CTP + H+ + 1,2-diisopentadecanoyl-sn-glycerol 3-phosphate (13-methyl-tetradecanoyl, iso-C15) -> CDP-1,2-diisopentadecanoylglycerol (13-methyl-tetradecanoyl, iso-C15) + Diphosphate in the cytosol. isopentadecanoyl-phosphatidate cytidylyltransferase (EC 2.7.7.41), encoded by HMPREF1136_RS06705.
- CDP-1,2-diisopentadecanoylglycerol (13-methyl-tetradecanoyl, iso-C15) + Glycerol 3-phosphate -> CMP + H+ + Phosphatidylglycerophosphate (13-methyltetradecanoyl, iso-C15) in the cytosol. isopentadecanoyl-CDPdiacylglycerolsn-glycerol-3-phosphate 3-phosphatidyltransferase (EC 2.7.8.5), encoded by HMPREF1136_RS07240 or HMPREF1136_RS08185.
- 1-isohexadecanoyl-sn-glycerol 3-phosphate (14-methyl-pentadecanoyl, iso-C16) + fa6coa,Iso-C16:0 CoA Isohexadecanoyl-CoA -> CoA + H+ + 1,2-diisohexadecanoyl-sn-glycerol 3-phosphate (14-methyl-pentadecanoyl, iso-C16) in the cytosol. isohexadecanoyl-1-acylglycerol-3-phosphate O-acyltransferase (EC 2.3.1.51), encoded by HMPREF1136_RS06845 or HMPREF1136_RS01510.
- CTP + H+ + 1,2-diisohexadecanoyl-sn-glycerol 3-phosphate (14-methyl-pentadecanoyl, iso-C16) -> CDP-1,2-diisohexadecanoylglycerol (14-methyl-pentadecanoyl, iso-C16) + Diphosphate in the cytosol. isohexadecanoyl-phosphatidate cytidylyltransferase (EC 2.7.7.41), encoded by HMPREF1136_RS06705.
- CDP-1,2-diisohexadecanoylglycerol (14-methyl-pentadecanoyl, iso-C16) + Glycerol 3-phosphate -> CMP + H+ + Phosphatidylglycerophosphate (14-methylpentadecanoyl, iso-C16) in the cytosol. isohexadecanoyl-CDPdiacylglycerolsn-glycerol-3-phosphate 3-phosphatidyltransferase (EC 2.7.8.5), encoded by HMPREF1136_RS07240 or HMPREF1136_RS08185.
- 1-acyl-sn-glycerol 3-phosphate(2-) + Dodecanoyl-ACP (n-C12:0ACP) -> acyl carrier protein + 1,2-didodecanoyl-sn-glycerol 3-phosphate in the cytosol. 1-tetradecanoyl-sn-glycerol 3-phosphate O-acyltransferase (n-C12:0) (EC 2.3.1.51), encoded by HMPREF1136_RS01510 or HMPREF1136_RS06845.
- 2-methylbutanoyl-CoA(4-) + acyl carrier protein <-> 2-methylbutanoyl-ACP,2-methylbutyryl-ACP + CoA in the cytosol. 2-methylbutanoyl-CoA[acyl-carrier-protein] transferase (EC 2.3.1.180), no gene assigned.
- 14-methyl-hexa-decanoyl-ACP + CoA <-> acyl carrier protein + fa12coa,Anteiso-C17:0 CoA Anteisoheptadecanoyl-CoA in the cytosol. 14-methyl-hexa-decanoyl-ACP[acyl-carrier-protein] transferase (EC 2.3.1.180), no gene assigned.
- 15-methyl-hexa-decanoyl-ACP + CoA <-> acyl carrier protein + fa11coa, Iso-C17:0 CoA Isoheptadecanoyl-CoA in the cytosol. 15-methyl-hexa-decanoyl-ACP[acyl-carrier-protein] transferase (EC 2.3.1.180), no gene assigned.
- acyl carrier protein + Isovaleryl-CoA <-> 3-methylbutanoyl-ACP,isovaleryl-ACP + CoA in the cytosol. 3-methylbutanoyl-CoA[acyl-carrier-protein] transferase (EC 2.3.1.180), no gene assigned.
- CoA + Octadecanoyl-ACP (n-C18:0ACP) <-> acyl carrier protein + Stearoyl-CoA (n-C18:0CoA) in the cytosol. stearyl-ACP[acyl-carrier-protein] transferase (EC 2.3.1.180), no gene assigned.
- 1-octadecanoyl-sn-glycerol 3-phosphate + Stearoyl-CoA (n-C18:0CoA) -> CoA + 1,2-dioctadecanoyl-sn-glycerol 3-phosphate in the cytosol. stearoyl-1-acylglycerol-3-phosphate O-acyltransferase (EC 2.3.1.51), encoded by HMPREF1136_RS06845 or HMPREF1136_RS01510.
- CTP + H+ + 1,2-dioctadecanoyl-sn-glycerol 3-phosphate -> CDP-1,2-dioctadecanoylglycerol + Diphosphate in the cytosol. CDP-diacylglycerol synthetase (n-C18:0) (EC 2.7.7.41), encoded by HMPREF1136_RS06705.
- CDP-1,2-dioctadecanoylglycerol + Glycerol 3-phosphate -> CMP + H+ + Phosphatidylglycerophosphate (dioctadecanoyl, n-C18:0) in the cytosol. Phosphatidylglycerol synthase (n-C18:0) (EC 2.7.8.5), encoded by HMPREF1136_RS07240 or HMPREF1136_RS08185.
- H2O + Phosphatidylglycerophosphate (dioctadecanoyl, n-C18:0) -> Phosphatidylglycerol (dioctadecanoyl, n-C18:0) + phosphate in the cytosol. phosphatidylglycerol phosphate phosphatase (n-C18:0) (EC 3.1.3.27), no gene assigned.
- 2 Phosphatidylglycerol (dioctadecanoyl, n-C18:0) <-> cardiolipin (tetraoctadecanoyl, n-C18:0) + Glycerol in the cytosol. stearoyl-cardiolipin synthase (EC 2.7.8.-), encoded by HMPREF1136_RS02135 or HMPREF1136_RS08430.
- 2 Phosphatidylglycerol (ditetradecanoyl, n-C14:0) <-> cardiolipin (tetratetradecanoyl, n-C14:0) + Glycerol in the cytosol. myristoyl-cardiolipin synthase (EC 2.7.8.-), encoded by HMPREF1136_RS02135 or HMPREF1136_RS08430.
- 2 Phosphatidylglycerol (dihexadecanoyl, n-C16:0) <-> cardiolipin (tetrahexadecanoyl, n-C16:0) + Glycerol in the cytosol. palmitoyl-cardiolipin synthase (EC 2.7.8.-), encoded by HMPREF1136_RS08430 or HMPREF1136_RS02135.
- 2 Phosphatidylglycerol (12-methyl-tetradecanoyl, anteiso-C15) <-> cardiolipin (12-methyl-tetradecanoyl, anteiso-C15) + Glycerol in the cytosol. anteisopentadecanoyl-cardiolipin synthase (EC 2.7.8.-), encoded by HMPREF1136_RS02135 or HMPREF1136_RS08430.
- 2 Phosphatidylglycerol (14-methyl-hexadecanoyl, anteiso-C17) <-> cardiolipin (14-methyl-hexadecanoyl, anteiso-C17) + Glycerol in the cytosol. anteisoheptadecanoyl-cardiolipin synthase (EC 2.7.8.-), encoded by HMPREF1136_RS08430 or HMPREF1136_RS02135.
- 2 Phosphatidylglycerol (12-methyltridecanoyl, iso-C14) <-> cardiolipin (12-methyl-tridecanoyl, iso-C14) + Glycerol in the cytosol. isotetradecanoyl-cardiolipin synthase (EC 2.7.8.-), encoded by HMPREF1136_RS02135 or HMPREF1136_RS08430.
- 2 Phosphatidylglycerol (13-methyltetradecanoyl, iso-C15) <-> cardiolipin (13-methyl-tetradecanoyl, iso-C15) + Glycerol in the cytosol. isopentadecanoyl-cardiolipin synthase (EC 2.7.8.-), encoded by HMPREF1136_RS02135 or HMPREF1136_RS08430.
- 2 Phosphatidylglycerol (14-methylpentadecanoyl, iso-C16) <-> cardiolipin (14-methyl-pentadecanoyl, iso-C16) + Glycerol in the cytosol. isohexadecanoyl-cardiolipin synthase (EC 2.7.8.-), encoded by HMPREF1136_RS08430 or HMPREF1136_RS02135.
- 2 Phosphatidylglycerol (15-methyl-hexadecanoyl, iso-C17) <-> cardiolipin (15-methyl-hexadecanoyl, iso-C17) + Glycerol in the cytosol. isoheptadecanoyl-cardiolipin synthase (EC 2.7.8.-), encoded by HMPREF1136_RS02135 or HMPREF1136_RS08430.
- ATP + Glycerol -> ADP + Glycerol 3-phosphate + H+ in the cytosol. Glycerol Kinase (EC 2.7.1.30), encoded by HMPREF1136_RS06530.
- Glycerol 3-phosphate + Octadecanoyl-ACP (n-C18:0ACP) -> 1-octadecanoyl-sn-glycerol 3-phosphate + acyl carrier protein in the cytosol. glycerol-3-phosphate acyltransferase (C18:0) (EC 2.3.1.15), no gene assigned.
- 1-octadecanoyl-sn-glycerol 3-phosphate + Octadecanoyl-ACP (n-C18:0ACP) -> acyl carrier protein + 1,2-dioctadecanoyl-sn-glycerol 3-phosphate in the cytosol. 1-octadecanoyl-sn-glycerol 3-phosphate O-acyltransferase (n-C18:0) (EC 2.3.1.51), encoded by HMPREF1136_RS01510 or HMPREF1136_RS06845.
- 1-octadecanoyl-sn-glycerol 3-phosphate + H2O -> Glycerol 3-phosphate + H+ + octadecanoate (n-C18:0) in the cytosol. Lysophospholipase L1 (2-acylglycerophosphotidate, n-C18:0) (EC 3.1.1.5), encoded by HMPREF1136_RS07530 or HMPREF1136_RS09560.
- fa12coa,Anteiso-C17:0 CoA Anteisoheptadecanoyl-CoA + Glycerol 3-phosphate -> 1-anteisoheptadecanoyl-sn-glycerol 3-phosphate (14-methyl-hexadecanoyl, anteiso-C17) + CoA in the cytosol. anteisoheptadecanoyl-glycerol-3-phosphate O-acyltransferase (EC 2.3.1.15), no gene assigned.
- 1-anteisoheptadecanoyl-sn-glycerol 3-phosphate (14-methyl-hexadecanoyl, anteiso-C17) + fa12coa,Anteiso-C17:0 CoA Anteisoheptadecanoyl-CoA -> CoA + 1,2-dianteisoheptadecanoyl-sn-glycerol 3-phosphate (14-methyl-hexadecanoyl, anteiso-C17) in the cytosol. anteisoheptadecanoyl-1-acylglycerol-3-phosphate O-acyltransferase (EC 2.3.1.51), encoded by HMPREF1136_RS06845 or HMPREF1136_RS01510.
- CTP + H+ + 1,2-dianteisoheptadecanoyl-sn-glycerol 3-phosphate (14-methyl-hexadecanoyl, anteiso-C17) -> CDP-1,2-dianteisoheptadecanoylglycerol (14-methyl-hexadecanoyl, anteiso-C17) + Diphosphate in the cytosol. anteisoheptadecanoyl-phosphatidate cytidylyltransferase (EC 2.7.7.41), encoded by HMPREF1136_RS06705.
- CDP-1,2-dianteisoheptadecanoylglycerol (14-methyl-hexadecanoyl, anteiso-C17) + Glycerol 3-phosphate -> CMP + H+ + Phosphatidylglycerophosphate (14-methyl-hexadecanoyl, anteiso-C17) in the cytosol. anteisoheptadecanoyl-CDPdiacylglycerolsn-glycerol-3-phosphate 3-phosphatidyltransferase (EC 2.7.8.5), encoded by HMPREF1136_RS08185 or HMPREF1136_RS07240.
- H2O + Phosphatidylglycerophosphate (14-methyl-hexadecanoyl, anteiso-C17) -> Phosphatidylglycerol (14-methyl-hexadecanoyl, anteiso-C17) + phosphate in the cytosol. anteisoheptadecanoyl-Phosphatidylglycerophosphate phosphohydrolase (EC 3.1.3.27), no gene assigned.
- CDP-1,2-dianteisoheptadecanoylglycerol (14-methyl-hexadecanoyl, anteiso-C17) + L-serine -> CMP + H+ + Phosphatidylserine (14-methyl-hexadecanoyl, anteiso-C17) in the cytosol. anteisoheptadecanoyl-CDPdiacylglycerol-serine O-phosphatidyltransferase (EC 2.7.8.8), no gene assigned.
- H+ + Phosphatidylserine (14-methyl-hexadecanoyl, anteiso-C17) -> CO2 + Phosphatidylethanolamine (14-methyl-hexadecanoyl, anteiso-C17) in the cytosol. anteisoheptadecanoyl-phosphatidylserine decarboxylase (EC 4.1.1.65), no gene assigned.
- Glycerol 3-phosphate + fa11coa, Iso-C17:0 CoA Isoheptadecanoyl-CoA -> 1-isoheptadecanoyl-sn-glycerol 3-phosphate (15-methyl-hexadecanoyl, iso-C17) + CoA in the cytosol. isoheptadecanoyl-glycerol-3-phosphate O-acyltransferase (EC 2.3.1.15), no gene assigned.
- 1-isoheptadecanoyl-sn-glycerol 3-phosphate (15-methyl-hexadecanoyl, iso-C17) + fa11coa, Iso-C17:0 CoA Isoheptadecanoyl-CoA -> CoA + 1,2-diisoheptadecanoyl-sn-glycerol 3-phosphate (15-methyl-hexadecanoyl, iso-C17) in the cytosol. isoheptadecanoyl-1-acylglycerol-3-phosphate O-acyltransferase (EC 2.3.1.51), encoded by HMPREF1136_RS01510 or HMPREF1136_RS06845.
- CTP + H+ + 1,2-diisoheptadecanoyl-sn-glycerol 3-phosphate (15-methyl-hexadecanoyl, iso-C17) -> CDP-1,2-diisoheptadecanoylglycerol (15-methyl-hexadecanoyl, iso-C17) + Diphosphate in the cytosol. isoheptadecanoyl-phosphatidate cytidylyltransferase (EC 2.7.7.41), encoded by HMPREF1136_RS06705.
- CDP-1,2-diisoheptadecanoylglycerol (15-methyl-hexadecanoyl, iso-C17) + Glycerol 3-phosphate -> CMP + H+ + Phosphatidylglycerophosphate (15-methyl-hexadecanoyl, iso-C17) in the cytosol. isoheptadecanoyl-CDPdiacylglycerolsn-glycerol-3-phosphate 3-phosphatidyltransferase (EC 2.7.8.5), encoded by HMPREF1136_RS07240 or HMPREF1136_RS08185.
- H2O + Phosphatidylglycerophosphate (15-methyl-hexadecanoyl, iso-C17) -> Phosphatidylglycerol (15-methyl-hexadecanoyl, iso-C17) + phosphate in the cytosol. isoheptadecanoyl-Phosphatidylglycerophosphate phosphohydrolase (EC 3.1.3.27), no gene assigned.
- CDP-1,2-diisoheptadecanoylglycerol (15-methyl-hexadecanoyl, iso-C17) + L-serine -> CMP + H+ + Phosphatidylserine (15-methyl-hexadecanoyl, iso-C17) in the cytosol. isoheptadecanoyl-CDPdiacylglycerol-serine O-phosphatidyltransferase (EC 2.7.8.8), no gene assigned.
- H+ + Phosphatidylserine (15-methyl-hexadecanoyl, iso-C17) -> CO2 + Phosphatidylethanolamine (15-methyl-hexadecanoyl, iso-C17) in the cytosol. isoheptadecanoyl-phosphatidylserine decarboxylase (EC 4.1.1.65), no gene assigned.
- CTP + Glycerol 3-phosphate + H+ -> CDPglycerol + Diphosphate in the cytosol. glycerol-3-phosphate cytidylyltransferase (EC 2.7.7.39), encoded by HMPREF1136_RS06175.
- Glycerol 3-phosphate + NAD+ <-> Dihydroxyacetone phosphate + H+ + NADH in the cytosol. Glycerol-3-Phosphate Dehydrogenase (NAD) (EC 1.1.1.94), encoded by HMPREF1136_RS05815 or HMPREF1136_RS01505.
- Glycerol 3-phosphate + NADP+ -> Dihydroxyacetone phosphate + H+ + NADPH in the cytosol. glycerol-3-phosphate dehydrogenase (NADP) (EC 1.1.1.94), encoded by HMPREF1136_RS05815 or HMPREF1136_RS01505.
- Glycerol 3-phosphate + Ubiquinone-8 -> Dihydroxyacetone phosphate + Ubiquinol-8 in the cytosol. glycerol-3-phosphate dehydrogenase (ubiquinone-8) (EC 1.1.99.5), encoded by HMPREF1136_RS01165 and HMPREF1136_RS01160.
- Glycerol 3-phosphate + Menaquinone 8 -> Dihydroxyacetone phosphate + Menaquinol 8 in the cytosol. glycerol-3-phosphate dehydrogenase (menaquinone-8) (EC 1.1.99.5), encoded by HMPREF1136_RS01165 and HMPREF1136_RS01160.
- 2-Demethylmenaquinone 8 + Glycerol 3-phosphate -> 2-Demethylmenaquinol 8 + Dihydroxyacetone phosphate in the cytosol. glycerol-3-phosphate dehydrogenase (demethylmenaquinone-8) (EC 1.1.99.5), encoded by HMPREF1136_RS01165 and HMPREF1136_RS01160.
- FAD + Glycerol 3-phosphate -> Dihydroxyacetone phosphate + FADH2 in the cytosol. glycerol 3 phosphate dehydrogenase FAD irreversible, encoded by HMPREF1136_RS01160 or HMPREF1136_RS01165.
- CDP-1,2-didodecanoylglycerol + Glycerol 3-phosphate -> CMP + H+ + Phosphatidylglycerophosphate (didodecanoyl, n-C12:0) in the cytosol. Phosphatidylglycerol synthase (n-C12:0) (EC 2.7.8.5), encoded by HMPREF1136_RS07240 or HMPREF1136_RS08185.
- CDP-1,2-ditetradec-7-enoylglycerol + Glycerol 3-phosphate -> CMP + H+ + Phosphatidylglycerophosphate (ditetradec-7-enoyl, n-C14:1) in the cytosol. Phosphatidylglycerol synthase (n-C14:1) (EC 2.7.8.5), encoded by HMPREF1136_RS08185 or HMPREF1136_RS07240.
- CDP-1,2-dihexadec-9-enoylglycerol + Glycerol 3-phosphate -> CMP + H+ + Phosphatidylglycerophosphate (dihexadec-9-enoyl, n-C16:1) in the cytosol. Phosphatidylglycerol synthase (n-C16:1) (EC 2.7.8.5), encoded by HMPREF1136_RS08185 or HMPREF1136_RS07240.
- CDP-1,2-dioctadec-11-enoylglycerol + Glycerol 3-phosphate -> CMP + H+ + Phosphatidylglycerophosphate (dioctadec-11-enoyl, n-C18:1) in the cytosol. Phosphatidylglycerol synthase (n-C18:1) (EC 2.7.8.5), encoded by HMPREF1136_RS07240 or HMPREF1136_RS08185.
- CDP-1,2-dioctadecanoylglycerol + L-serine -> CMP + H+ + phosphatidylserine (dioctadecanoyl, n-C18:0) in the cytosol. Phosphatidylserine syntase (n-C18:0) (EC 2.7.8.8), no gene assigned.
- H+ + phosphatidylserine (dioctadecanoyl, n-C18:0) -> CO2 + phosphatidylethanolamine (dioctadecanoyl, n-C18:0) in the cytosol. Phosphatidylserine decarboxylase (n-C18:0) (EC 4.1.1.65), no gene assigned.
- CTP + H+ + 1,2-didodecanoyl-sn-glycerol 3-phosphate -> CDP-1,2-didodecanoylglycerol + Diphosphate in the cytosol. CDP-diacylglycerol synthetase (n-C12:0) (EC 2.7.7.41), encoded by HMPREF1136_RS06705.
- 1-tetradecanoyl-sn-glycerol 3-phosphate + Myristoyl-ACP (n-C14:0ACP) -> acyl carrier protein + 1,2-ditetradecanoyl-sn-glycerol 3-phosphate in the cytosol. 1-tetradecanoyl-sn-glycerol 3-phosphate O-acyltransferase (n-C14:0) (EC 2.3.1.51), encoded by HMPREF1136_RS01510 or HMPREF1136_RS06845.
- 1-tetradec-7-enoyl-sn-glycerol 3-phosphate + cis-tetradec-7-enoyl-[acyl-carrier protein] (n-C14:1) -> acyl carrier protein + 1,2-ditetradec-7-enoyl-sn-glycerol 3-phosphate in the cytosol. 1-tetradec-7-enoyl-sn-glycerol 3-phosphate O-acyltransferase (n-C14:1) (EC 2.3.1.51), encoded by HMPREF1136_RS01510 or HMPREF1136_RS06845.
- CTP + H+ + 1,2-ditetradec-7-enoyl-sn-glycerol 3-phosphate -> CDP-1,2-ditetradec-7-enoylglycerol + Diphosphate in the cytosol. CDP-diacylglycerol synthetase (n-C14:1) (EC 2.7.7.41), encoded by HMPREF1136_RS06705.
- 1-hexadecanoyl-sn-glycerol 3-phosphate + Palmitoyl-ACP (n-C16:0ACP) -> acyl carrier protein + 1,2-dihexadecanoyl-sn-glycerol 3-phosphate in the cytosol. 1-hexadecanoyl-sn-glycerol 3-phosphate O-acyltransferase (n-C16:0) (EC 2.3.1.51), encoded by HMPREF1136_RS06845 or HMPREF1136_RS01510.
- 1-hexadec-9-enoyl-sn-glycerol 3-phosphate + cis-hexadec-9-enoyl-[acyl-carrier protein] (n-C16:1) -> acyl carrier protein + 1,2-dihexadec-9-enoyl-sn-glycerol 3-phosphate in the cytosol. 1-hexadec-7-enoyl-sn-glycerol 3-phosphate O-acyltransferase (n-C16:1) (EC 2.3.1.51), encoded by HMPREF1136_RS01510 or HMPREF1136_RS06845.
- CTP + H+ + 1,2-dihexadec-9-enoyl-sn-glycerol 3-phosphate -> CDP-1,2-dihexadec-9-enoylglycerol + Diphosphate in the cytosol. CDP-diacylglycerol synthetase (n-C16:1) (EC 2.7.7.41), encoded by HMPREF1136_RS06705.
- 1-octadec-11-enoyl-sn-glycerol 3-phosphate + cis-octadec-11-enoyl-[acyl-carrier protein] (n-C18:1) -> acyl carrier protein + 1,2-dioctadec-11-enoyl-sn-glycerol 3-phosphate in the cytosol. 1-octadec-7-enoyl-sn-glycerol 3-phosphate O-acyltransferase (n-C18:1) (EC 2.3.1.51), encoded by HMPREF1136_RS01510 or HMPREF1136_RS06845.
- CTP + H+ + 1,2-dioctadec-11-enoyl-sn-glycerol 3-phosphate -> CDP-1,2-dioctadec-11-enoylglycerol + Diphosphate in the cytosol. CDP-diacylglycerol synthetase (n-C18:1) (EC 2.7.7.41), encoded by HMPREF1136_RS06705.
- sn-Glycero-3-phosphocholine + H2O -> Choline + Glycerol 3-phosphate + H+ in the cytosol. Glycerophosphodiester Phosphodiesterase (Glycerophosphocholine) (EC 3.1.4.2, 3.1.4.46), encoded by HMPREF1136_RS08540 or HMPREF1136_RS01585.
- 1-acyl-sn-glycerol 3-phosphate(2-) + H2O -> laurate + Glycerol 3-phosphate + H+ in the cytosol. Lysophospholipase L1 (2-acylglycerophosphotidate, n-C12:0) (EC 3.1.1.5), encoded by HMPREF1136_RS09560 or HMPREF1136_RS07530.
- 1-tetradecanoyl-sn-glycerol 3-phosphate + H2O -> Glycerol 3-phosphate + H+ + tetradecanoate (n-C14:0) in the cytosol. Lysophospholipase L1 (2-acylglycerophosphotidate, n-C14:0) (EC 3.1.1.5), encoded by HMPREF1136_RS09560 or HMPREF1136_RS07530.
- 1-tetradec-7-enoyl-sn-glycerol 3-phosphate + H2O -> Glycerol 3-phosphate + H+ + tetradecenoate (n-C14:1) in the cytosol. Lysophospholipase L1 (2-acylglycerophosphotidate, n-C14:1) (EC 3.1.1.5), encoded by HMPREF1136_RS09560 or HMPREF1136_RS07530.
- 1-hexadecanoyl-sn-glycerol 3-phosphate + H2O -> Glycerol 3-phosphate + H+ + Hexadecanoate (n-C16:0) in the cytosol. Lysophospholipase L1 (2-acylglycerophosphotidate, n-C16:0) (EC 3.1.1.5), encoded by HMPREF1136_RS09560 or HMPREF1136_RS07530.
- 1-hexadec-9-enoyl-sn-glycerol 3-phosphate + H2O -> Glycerol 3-phosphate + H+ + Hexadecenoate (n-C16:1) in the cytosol. Lysophospholipase L1 (2-acylglycerophosphotidate, n-C16:1) (EC 3.1.1.5), encoded by HMPREF1136_RS07530 or HMPREF1136_RS09560.
- 1-octadec-11-enoyl-sn-glycerol 3-phosphate + H2O -> Glycerol 3-phosphate + H+ + octadecenoate (n-C18:1) in the cytosol. Lysophospholipase L1 (2-acylglycerophosphotidate, n-C18:1) (EC 3.1.1.5), encoded by HMPREF1136_RS09560 or HMPREF1136_RS07530.
- 1-Acyl-sn-glycero-3-phosphoethanolamine (n-C12:0) + H2O -> laurate + sn-Glycero-3-phosphoethanolamine + H+ in the cytosol. Lysophospholipase L1 (2-acylglycerophosphoethanolamine, n-C12:0) (EC 3.1.1.5), encoded by HMPREF1136_RS07530 or HMPREF1136_RS09560.
- sn-Glycero-3-phosphoethanolamine + H2O -> Ethanolamine + Glycerol 3-phosphate + H+ in the cytosol. Glycerophosphodiester phosphodiesterase (Glycerophosphoethanolamine) (EC 3.1.4.46), encoded by HMPREF1136_RS08540 or HMPREF1136_RS01585.
- 1-Acyl-sn-glycero-3-phosphoethanolamine (n-C14:0) + H2O -> sn-Glycero-3-phosphoethanolamine + H+ + tetradecanoate (n-C14:0) in the cytosol. Lysophospholipase L1 (2-acylglycerophosphoethanolamine, n-C14:0) (EC 3.1.1.5), encoded by HMPREF1136_RS09560 or HMPREF1136_RS07530.
- 1-Acyl-sn-glycero-3-phosphoethanolamine (n-C14:1) + H2O -> sn-Glycero-3-phosphoethanolamine + H+ + tetradecenoate (n-C14:1) in the cytosol. Lysophospholipase L1 (2-acylglycerophosphoethanolamine, n-C14:1) (EC 3.1.1.5), encoded by HMPREF1136_RS07530 or HMPREF1136_RS09560.
- 1-Acyl-sn-glycero-3-phosphoethanolamine (n-C16:0) + H2O -> sn-Glycero-3-phosphoethanolamine + H+ + Hexadecanoate (n-C16:0) in the cytosol. Lysophospholipase L1 (2-acylglycerophosphoethanolamine, n-C16:0) (EC 3.1.1.5), encoded by HMPREF1136_RS07530 or HMPREF1136_RS09560.
- 1-Acyl-sn-glycero-3-phosphoethanolamine (n-C16:1) + H2O -> sn-Glycero-3-phosphoethanolamine + H+ + Hexadecenoate (n-C16:1) in the cytosol. Lysophospholipase L1 (2-acylglycerophosphoethanolamine, n-C16:1) (EC 3.1.1.5), encoded by HMPREF1136_RS09560 or HMPREF1136_RS07530.
- 1-Acyl-sn-glycero-3-phosphoethanolamine (n-C18:0) + H2O -> sn-Glycero-3-phosphoethanolamine + H+ + octadecanoate (n-C18:0) in the cytosol. Lysophospholipase L1 (2-acylglycerophosphoethanolamine, n-C18:0) (EC 3.1.1.5), encoded by HMPREF1136_RS09560 or HMPREF1136_RS07530.
- 1-Acyl-sn-glycero-3-phosphoethanolamine (n-C18:1) + H2O -> sn-Glycero-3-phosphoethanolamine + H+ + octadecenoate (n-C18:1) in the cytosol. Lysophospholipase L1 (2-acylglycerophosphoethanolamine, n-C18:1) (EC 3.1.1.5), encoded by HMPREF1136_RS07530 or HMPREF1136_RS09560.
- 1-Acyl-sn-glycero-3-phosphoglycerol (n-C12:0) + H2O -> laurate + Glycerophosphoglycerol + H+ in the cytosol. Lysophospholipase L1 (2-acylglycerophosphoglycerol, n-C12:0) (EC 3.1.1.5), encoded by HMPREF1136_RS07530 or HMPREF1136_RS09560.
- Glycerophosphoglycerol + H2O -> Glycerol 3-phosphate + Glycerol + H+ in the cytosol. Glycerophosphodiester phosphodiesterase (Glycerophosphoglycerol) (EC 3.1.4.46), encoded by HMPREF1136_RS08540 or HMPREF1136_RS01585.
- 1-Acyl-sn-glycero-3-phosphoglycerol (n-C14:0) + H2O -> Glycerophosphoglycerol + H+ + tetradecanoate (n-C14:0) in the cytosol. Lysophospholipase L1 (2-acylglycerophosphoglycerol, n-C14:0) (EC 3.1.1.5), encoded by HMPREF1136_RS07530 or HMPREF1136_RS09560.
- 1-Acyl-sn-glycero-3-phosphoglycerol (n-C14:1) + H2O -> Glycerophosphoglycerol + H+ + tetradecenoate (n-C14:1) in the cytosol. Lysophospholipase L1 (2-acylglycerophosphoglycerol, n-C14:1) (EC 3.1.1.5), encoded by HMPREF1136_RS07530 or HMPREF1136_RS09560.
- 1-Acyl-sn-glycero-3-phosphoglycerol (n-C16:0) + H2O -> Glycerophosphoglycerol + H+ + Hexadecanoate (n-C16:0) in the cytosol. Lysophospholipase L1 (2-acylglycerophosphoglycerol, n-C16:0) (EC 3.1.1.5), encoded by HMPREF1136_RS09560 or HMPREF1136_RS07530.
- 1-Acyl-sn-glycero-3-phosphoglycerol (n-C16:1) + H2O -> Glycerophosphoglycerol + H+ + Hexadecenoate (n-C16:1) in the cytosol. Lysophospholipase L1 (2-acylglycerophosphoglycerol, n-C16:1) (EC 3.1.1.5), encoded by HMPREF1136_RS07530 or HMPREF1136_RS09560.
- 1-Acyl-sn-glycero-3-phosphoglycerol (n-C18:0) + H2O -> Glycerophosphoglycerol + H+ + octadecanoate (n-C18:0) in the cytosol. Lysophospholipase L1 (2-acylglycerophosphoglycerol, n-C18:0) (EC 3.1.1.5), encoded by HMPREF1136_RS07530 or HMPREF1136_RS09560.
- 1-Acyl-sn-glycero-3-phosphoglycerol (n-C18:1) + H2O -> Glycerophosphoglycerol + H+ + octadecenoate (n-C18:1) in the cytosol. Lysophospholipase L1 (2-acylglycerophosphoglycerol, n-C18:1) (EC 3.1.1.5), encoded by HMPREF1136_RS09560 or HMPREF1136_RS07530.
- 2-dodecanoyl-sn-glycerol 3-phosphate + H2O -> laurate + Glycerol 3-phosphate + 2 H+ in the cytosol. Lysophospholipase L2 (2-acylglycerophosphotidate, n-C12:0) (EC 3.1.1.5), encoded by HMPREF1136_RS07530 or HMPREF1136_RS09560.
- 2-tetradecanoyl-sn-glycerol 3-phosphate + H2O -> Glycerol 3-phosphate + 2 H+ + tetradecanoate (n-C14:0) in the cytosol. Lysophospholipase L2 (2-acylglycerophosphotidate, n-C14:0) (EC 3.1.1.5), encoded by HMPREF1136_RS07530 or HMPREF1136_RS09560.
- 2-tetradec-7-enoyl-sn-glycerol 3-phosphate + H2O -> Glycerol 3-phosphate + 2 H+ + tetradecenoate (n-C14:1) in the cytosol. Lysophospholipase L2 (2-acylglycerophosphotidate, n-C14:1) (EC 3.1.1.5), encoded by HMPREF1136_RS07530 or HMPREF1136_RS09560.
- 2-hexadecanoyl-sn-glycerol 3-phosphate + H2O -> Glycerol 3-phosphate + 2 H+ + Hexadecanoate (n-C16:0) in the cytosol. Lysophospholipase L2 (2-acylglycerophosphotidate, n-C16:0) (EC 3.1.1.5), encoded by HMPREF1136_RS09560 or HMPREF1136_RS07530.
- 2-hexadec-9-enoyl-sn-glycerol 3-phosphate + H2O -> Glycerol 3-phosphate + 2 H+ + Hexadecenoate (n-C16:1) in the cytosol. Lysophospholipase L2 (2-acylglycerophosphotidate, n-C16:1) (EC 3.1.1.5), encoded by HMPREF1136_RS07530 or HMPREF1136_RS09560.
- 2-octadecanoyl-sn-glycerol 3-phosphate + H2O -> Glycerol 3-phosphate + 2 H+ + octadecanoate (n-C18:0) in the cytosol. Lysophospholipase L2 (2-acylglycerophosphotidate, n-C18:0) (EC 3.1.1.5), encoded by HMPREF1136_RS09560 or HMPREF1136_RS07530.
- 2-octadec-11-enoyl-sn-glycerol 3-phosphate + H2O -> Glycerol 3-phosphate + 2 H+ + octadecenoate (n-C18:1) in the cytosol. Lysophospholipase L2 (2-acylglycerophosphotidate, n-C18:1) (EC 3.1.1.5), encoded by HMPREF1136_RS09560 or HMPREF1136_RS07530.
- 2-Acyl-sn-glycero-3-phosphoethanolamine (n-C12:0) + H2O -> laurate + sn-Glycero-3-phosphoethanolamine + H+ in the cytosol. Lysophospholipase L2 (2-acylglycerophosphoethanolamine, n-C12:0) (EC 3.1.1.5), encoded by HMPREF1136_RS09560 or HMPREF1136_RS07530.
- 2-Acyl-sn-glycero-3-phosphoethanolamine (n-C14:0) + H2O -> sn-Glycero-3-phosphoethanolamine + H+ + tetradecanoate (n-C14:0) in the cytosol. Lysophospholipase L2 (2-acylglycerophosphoethanolamine, n-C14:0) (EC 3.1.1.5), encoded by HMPREF1136_RS07530 or HMPREF1136_RS09560.
- 2-Acyl-sn-glycero-3-phosphoethanolamine (n-C14:1) + H2O -> sn-Glycero-3-phosphoethanolamine + H+ + tetradecenoate (n-C14:1) in the cytosol. Lysophospholipase L2 (2-acylglycerophosphoethanolamine, n-C14:1) (EC 3.1.1.5), encoded by HMPREF1136_RS09560 or HMPREF1136_RS07530.
- 2-Acyl-sn-glycero-3-phosphoethanolamine (n-C16:0) + H2O -> sn-Glycero-3-phosphoethanolamine + H+ + Hexadecanoate (n-C16:0) in the cytosol. Lysophospholipase L2 (2-acylglycerophosphoethanolamine, n-C16:0) (EC 3.1.1.5), encoded by HMPREF1136_RS07530 or HMPREF1136_RS09560.
- 2-Acyl-sn-glycero-3-phosphoethanolamine (n-C16:1) + H2O -> sn-Glycero-3-phosphoethanolamine + H+ + Hexadecenoate (n-C16:1) in the cytosol. Lysophospholipase L2 (2-acylglycerophosphoethanolamine, n-C16:1) (EC 3.1.1.5), encoded by HMPREF1136_RS09560 or HMPREF1136_RS07530.
- 2-Acyl-sn-glycero-3-phosphoethanolamine (n-C18:0) + H2O -> sn-Glycero-3-phosphoethanolamine + H+ + octadecanoate (n-C18:0) in the cytosol. Lysophospholipase L2 (2-acylglycerophosphoethanolamine, n-C18:0) (EC 3.1.1.5), encoded by HMPREF1136_RS07530 or HMPREF1136_RS09560.
- 2-Acyl-sn-glycero-3-phosphoethanolamine (n-C18:1) + H2O -> sn-Glycero-3-phosphoethanolamine + H+ + octadecenoate (n-C18:1) in the cytosol. Lysophospholipase L2 (2-acylglycerophosphoethanolamine, n-C18:1) (EC 3.1.1.5), encoded by HMPREF1136_RS09560 or HMPREF1136_RS07530.
- 2-Acyl-sn-glycero-3-phosphoglycerol (n-C12:0) + H2O -> laurate + Glycerophosphoglycerol + H+ in the cytosol. Lysophospholipase L2 (2-acylglycerophosphoglycerol, n-C12:0) (EC 3.1.1.5), encoded by HMPREF1136_RS07530 or HMPREF1136_RS09560.
- 2-Acyl-sn-glycero-3-phosphoglycerol (n-C14:0) + H2O -> Glycerophosphoglycerol + H+ + tetradecanoate (n-C14:0) in the cytosol. Lysophospholipase L2 (2-acylglycerophosphoglycerol, n-C14:0) (EC 3.1.1.5), encoded by HMPREF1136_RS07530 or HMPREF1136_RS09560.
- 2-Acyl-sn-glycero-3-phosphoglycerol (n-C14:1) + H2O -> Glycerophosphoglycerol + H+ + tetradecenoate (n-C14:1) in the cytosol. Lysophospholipase L2 (2-acylglycerophosphoglycerol, n-C14:1) (EC 3.1.1.5), encoded by HMPREF1136_RS07530 or HMPREF1136_RS09560.
- 2-Acyl-sn-glycero-3-phosphoglycerol (n-C16:0) + H2O -> Glycerophosphoglycerol + H+ + Hexadecanoate (n-C16:0) in the cytosol. Lysophospholipase L2 (2-acylglycerophosphoglycerol, n-C16:0) (EC 3.1.1.5), encoded by HMPREF1136_RS09560 or HMPREF1136_RS07530.
- 2-Acyl-sn-glycero-3-phosphoglycerol (n-C16:1) + H2O -> Glycerophosphoglycerol + H+ + Hexadecenoate (n-C16:1) in the cytosol. Lysophospholipase L2 (2-acylglycerophosphoglycerol, n-C16:1) (EC 3.1.1.5), encoded by HMPREF1136_RS07530 or HMPREF1136_RS09560.
- 2-Acyl-sn-glycero-3-phosphoglycerol (n-C18:0) + H2O -> Glycerophosphoglycerol + H+ + octadecanoate (n-C18:0) in the cytosol. Lysophospholipase L2 (2-acylglycerophosphoglycerol, n-C18:0) (EC 3.1.1.5), encoded by HMPREF1136_RS09560 or HMPREF1136_RS07530.
- 2-Acyl-sn-glycero-3-phosphoglycerol (n-C18:1) + H2O -> Glycerophosphoglycerol + H+ + octadecenoate (n-C18:1) in the cytosol. Lysophospholipase L2 (2-acylglycerophosphoglycerol, n-C18:1) (EC 3.1.1.5), encoded by HMPREF1136_RS09560 or HMPREF1136_RS07530.
- Acetoacetyl-ACP + CO2 + CoA -> Acetyl-CoA + H+ + Malonyl-[acyl-carrier protein] in the cytosol. Malonyl-ACP synthase, no gene assigned.